Nitrosomonas europaea ATCC 19718 (ModelSEED/ProjectNotebooks): Folate biosynthesis
Organism: Nitrosomonas europaea ATCC 19718
13 reactions and 7 genes.
The model file names no subsystems; reactions are grouped by the subsystem or pathway that their identifiers have in BiGG, VMH, KEGG or MetaCyc, so a group may be only a fragment of its pathway.

1. GTP 7,8-8,9-dihydrolase, EC 3.5.4.16
   GTP + H2O => Formamidopyrimidine nucleoside triphosphate  (cytosol)
   Genes: peg_1119

2. Formamidopyrimidine nucleoside triphosphate 7,8-8,9-dihydrolase, EC 3.5.4.16
   Formamidopyrimidine nucleoside triphosphate + H2O <=> Formate + 2,5-Diaminopyrimidine nucleoside triphosphate + H+  (cytosol)
   Genes: peg_1119

3. GTP 7,8-8,9-dihydrolase, EC 3.5.4.16
   2,5-Diaminopyrimidine nucleoside triphosphate <=> 2,5-Diamino-6-(5'-triphosphoryl-3',4'-trihydroxy-2'-oxopentyl)- amino-4-oxopyrimidine  (cytosol)
   Genes: peg_1119

4. 2-Amino-4-hydroxy-6-(erythro-1,2,3-trihydroxypropyl), EC 3.5.4.16
   2,5-Diamino-6-(5'-triphosphoryl-3',4'-trihydroxy-2'-oxopentyl)- amino-4-oxopyrimidine => H2O + 7,8-Dihydroneopterin 3'-triphosphate  (cytosol)
   Genes: peg_1119

5. 2-Amino-4-hydroxy-6-(erythro-1,2,3-trihydroxypropyl), EC 3.1.3.1
   3 H2O + 7,8-Dihydroneopterin 3'-triphosphate => 3 Phosphate + 3 H+ + Dihydroneopterin  (cytosol)
   Genes: GAP

6. 2-Amino-4-hydroxy-6-(D-erythro-1,2,3-trihydroxypropyl)-7,8-, EC 4.1.2.25
   Dihydroneopterin <=> Glycolaldehyde + 6-hydroxymethyl dihydropterin  (cytosol)
   Genes: peg_216

7. ATP:2-amino-4-hydroxy-6-hydroxymethyl-7,8-dihydropteridine, EC 2.7.6.3
   6-hydroxymethyl dihydropterin + ATP <=> 2-Amino-4-hydroxy-6-hydroxymethyl-7-8-dihydropteridinediphosphate + AMP  (cytosol)
   Genes: peg_70

8. 2-Amino-4-hydroxy-6-hydroxymethyl-7,8-dihydropteridine-, EC 2.5.1.15
   2-Amino-4-hydroxy-6-hydroxymethyl-7-8-dihydropteridinediphosphate + ABEE => PPi + Dihydropteroate  (cytosol)
   Genes: peg_513

9. 7,8-dihydropteroate:L-glutamate ligase (ADP-forming), EC 6.3.2.12, 6.3.2.17
   L-Glutamate + Dihydropteroate + ATP => ADP + Dihydrofolate + Phosphate + H+  (cytosol)
   Genes: peg_674

10. 2-Amino-4-hydroxy-6-hydroxymethyl-7,8-dihydropteridine:4-, EC 2.5.1.15
   ABEE + 6-hydroxymethyl dihydropterin <=> H2O + Dihydropteroate  (cytosol)
   Genes: peg_513

11. chorismate:L-glutamine aminotransferase, EC 2.6.1.85
   Chorismate + L-Glutamine <=> ADC + L-Glutamate  (cytosol)
   Genes: peg_14

12. Tetrahydrofolate:L-glutamate gamma-ligase (ADP-forming), EC 6.3.2.17
   L-Glutamate + Tetrahydrofolate + ATP => ADP + Phosphate + THF-L-glutamate + H+  (cytosol)
   Genes: peg_674

13. 4-amino-4-deoxychorismate pyruvate-lyase, EC 4.1.3.38
   ADC => Pyruvate + ABEE + H+  (cytosol)
   Genes: GAP